2702.461 (emmamglass/bacterialvaginosis_interactions): D-Glutamine and D-glutamate metabolism
Organism: Gardnerella vaginalis
3 reactions and 3 genes.
The model file names no subsystems; reactions are grouped by the subsystem or pathway that their identifiers have in BiGG, VMH, KEGG or MetaCyc, so a group may be only a fragment of its pathway.
Gene identifiers with a prefix, such as gva:HMPREF0424_1100, appear to be sequence matches in KEGG and can belong to other species.

1. UDP-N-acetylmuramate:L-alanine ligase (ADP-forming), EC 6.3.2.8
   UDP-MurNAc + ATP + L-Alanine => ADP + Phosphate + H+ + UDP-N-acetylmuramoyl-L-alanine  (cytosol)
   Genes: gva:HMPREF0424_1100

2. UDP-N-acetylmuramoyl-L-alanine:D-glutamate ligase(ADP-forming), EC 6.3.2.9
   UDP-N-acetylmuramoyl-L-alanine + D-Glutamate + ATP => UDP-N-acetylmuramoyl-L-alanyl-D-glutamate + ADP + Phosphate + H+  (cytosol)
   Genes: gva:HMPREF0424_1103

3. Glutamate Racemase, EC 5.1.1.3
   L-Glutamate <=> D-Glutamate  (cytosol)
   Genes: gva:HMPREF0424_0440

Genes: gva:HMPREF0424_1103, gva:HMPREF0424_1100, gva:HMPREF0424_0440